# Cardiolipin Biosynthesis CL(14:1(11Z)/15:1(11Z)/18:1(11Z)/25:1(11Z)) (PW009867)

Organism: Saccharomyces cerevisiae S288C
Source: YMDB

## Proteins
Probable 1-acyl-sn-glycerol-3-phosphate acyltransferase (SLC1, YDL052C, P33333); Glycerol-3-phosphate O-acyltransferase 1 (GPT1, YBL011W, P32784); Glycerol-3-phosphate O-acyltransferase 2 (GPT2, YKR067W, P36148); Lysophospholipid acyltransferase (ALE1, YOR175C, Q08548); CDP-diacylglycerol--glycerol-3-phosphate 3-phosphatidyltransferase (PGS1, YCL004W, P25578); Phosphatidate cytidylyltransferase (CDS1, YBR029C, P38221); Cardiolipin synthase (CRD1, YDL142C, Q07560); Lipase 5 (TGL5, YOR081C, Q12043); Lipase 4 (TGL4, YKR089C, P36165); Phosphatidylglycerophosphatase GEP4, mitochondrial (GEP4, YHR100C, P38812); Taz1p (N1NWI7); Cld1p (N1P9W4); Mitochondrial distribution and morphology protein 35 (MDM35, YKL053C-A, O60200); Mitochondrial distribution and morphology protein 10 (MDM10, YAL010C, P18409); Maintenance of mitochondrial morphology protein 1 (MMM1, YLL006W, P41800); Mitochondrial distribution and morphology protein 34 (MDM34, YGL219C, P53083); Phosphatidate cytidylyltransferase, mitochondrial (TAM41, YGR046W, P53230); Protein UPS1, mitochondrial (UPS1, YLR193C, Q05776); Lysophosphatidic acid:oleoyl-CoA acyltransferase 1 (LOA1, YPR139C, Q06508); Mitochondrial distribution and morphology protein 12 (MDM12, YOL009C, Q92328)

## Metabolites
Coenzyme A; Glycerol 3-phosphate; Pyrophosphate; LPA(16:0/0:0); Cytidine triphosphate; Palmityl-CoA; Dihydroxyacetone phosphate; Cytidine monophosphate; NADPH; NADP; hexadec-2-enoyl-CoA; palmitoyl-CoA; hydron; water; phosphate; PA(16:0/16:1(9Z)); CL(14:1(11Z)/15:1(11Z)/18:1(11Z)/25:1(11Z)); 1-MLCL(0:0/16:0/16:0/16:0); 2-MLCL(16:0/16:0/16:0/0:0); CDP-DG(14:1(11Z)/15:1(11Z)); CDP-DG(18:1(11Z)/25:1(11Z)); PA(14:1(11Z)/15:1(11Z)); PGP(16:0/16:0); PG(16:0/16:0); Glycerone phosphate

## Reactions of these enzymes among the pathway's metabolites
1. PA(14:1(11Z)/15:1(11Z)) + Hydrogen Ion + Cytidine triphosphate => Pyrophosphate + CDP-DG(14:1(11Z)/15:1(11Z)); enzyme: Phosphatidate cytidylyltransferase (CDS1), Phosphatidate cytidylyltransferase, mitochondrial (TAM41)
2. CDP-DG(14:1(11Z)/15:1(11Z)) + Glycerol 3-phosphate => PGP(16:0/16:0) + Hydrogen Ion + Cytidine monophosphate; enzyme: CDP-diacylglycerol--glycerol-3-phosphate 3-phosphatidyltransferase (PGS1)
3. PGP(16:0/16:0) + water => phosphate + PG(16:0/16:0); enzyme: Phosphatidylglycerophosphatase GEP4, mitochondrial (GEP4)
4. PG(16:0/16:0) + CDP-DG(18:1(11Z)/25:1(11Z)) => Cytidine monophosphate + Hydrogen Ion + CL(14:1(11Z)/15:1(11Z)/18:1(11Z)/25:1(11Z)); enzyme: Cardiolipin synthase (CRD1)
5. CL(14:1(11Z)/15:1(11Z)/18:1(11Z)/25:1(11Z)) => 1-MLCL(0:0/16:0/16:0/16:0); enzyme: Cld1p (N1P9W4)
6. 2-MLCL(16:0/16:0/16:0/0:0) => CL(14:1(11Z)/15:1(11Z)/18:1(11Z)/25:1(11Z)); enzyme: Taz1p (N1NWI7)